Benzoate degradation in Veillonella atypica (metagenomic species pangenome msp_0884)
Subsystem of Gut microbiome atlas model msp_0884, a genome-scale metabolic model of Veillonella atypica (metagenomic species pangenome msp_0884). It holds 3 reactions.
The model file names no subsystems; reactions are grouped by the subsystem or pathway that their identifiers have in BiGG, VMH, KEGG or MetaCyc, so a group may be only a fragment of its pathway.

1. 2-hydroxymuconic semi-aldehyde (rxn01896), EC 3.7.1.9
   H2O + 2-Hydroxymuconic semialdehyde → Formate + H+ + Oxopent-4-enoate  (cytosol)

2. Glutaconyl-1-CoA carboxy-lyase (rxn02169), EC 4.1.1.70
   H+ + Glutaconyl-1-CoA → CO2 + Crotonyl-CoA  (cytosol)

3. 4-Carboxymuconolactone carboxy-lyase (rxn02483), EC 4.1.1.44
   H+ + 4-Carboxymuconolactone ⇌ CO2 + 3-oxoadipate-enol-lactone  (cytosol)